Lactobacillus ruminis strain PEL66 (Tjmoutinho/Lactobacillus): Glyoxylate and dicarboxylate metabolism
Organism: Ligilactobacillus ruminis
3 reactions and 3 genes.
The model file names no subsystems; reactions are grouped by the subsystem or pathway that their identifiers have in BiGG, VMH, KEGG or MetaCyc, so a group may be only a fragment of its pathway.

reaction | equation | compartment | EC | gene rule | PMID
rxn00908_c: glycine synthase | NAD + Glycine + Tetrahydrofolate <-> NADH + CO2 + NH3 + 5-10-Methylenetetrahydrofolate | cytosol | 1.4.4.2, 1.8.1.4, 2.1.2.10 | 1623_._16_._peg_._1408 | -
rxn00980_c: 2-Phosphoglycolate phosphohydrolase | H2O + 2-Phosphoglycolate -> Phosphate + Glycolate | cytosol | 3.1.3.18 | 1623_._16_._peg_._1689 | -
rxn01014_c: hydroxypyruvate carboxy-lyase (glycolaldehyde-forming) | H+ + Hydroxypyruvate <-> CO2 + Glycolaldehyde | cytosol | 4.1.1.40 | 1623_._16_._peg_._1630 | -